model (LoLab-MSM/anrm): Reactions with no subsystem (part 10 of 21)
Organism: an organism or community that the file does not name
1654 reactions.

766. r1235
   FADD(bDD=None, bDED1=1, bDED2=2) ._br_flip_L(bDED=1) ._br_proC8(bDED=2) + C8(bf=1, state='A') ._br_RIP1(bDD=2, btraf=3, bRHIM=1, bMLKL=None, state='unmod') ._br_TNFR1(blig=5, bDD=4) ._br_TNFa(brec=5) ._br_TRADD(bDD1=4, bDD2=2) ._br_TRAF(brip=3, bciap=None, zfinger=None) => TRAF(brip=None, bciap=None, zfinger=None) + TNFR1(blig=2, bDD=1) ._br_TNFa(brec=2) ._br_TRADD(bDD1=1, bDD2=None) + C8(bf=1, state='A') ._br_FADD(bDD=2, bDED1=3, bDED2=4) ._br_RIP1(bDD=2, btraf=None, bRHIM=1, bMLKL=None, state='unmod') ._br_flip_L(bDED=3) ._br_proC8(bDED=4)  (default)

767. r1236
   FADD(bDD=None, bDED1=1, bDED2=2) ._br_proC8(bDED=2) ._br_proC8(bDED=1) + C8(bf=1, state='A') ._br_RIP1(bDD=2, btraf=3, bRHIM=1, bMLKL=None, state='unmod') ._br_TNFR1(blig=5, bDD=4) ._br_TNFa(brec=5) ._br_TRADD(bDD1=4, bDD2=2) ._br_TRAF(brip=3, bciap=None, zfinger=None) => TRAF(brip=None, bciap=None, zfinger=None) + TNFR1(blig=2, bDD=1) ._br_TNFa(brec=2) ._br_TRADD(bDD1=1, bDD2=None) + C8(bf=1, state='A') ._br_FADD(bDD=2, bDED1=3, bDED2=4) ._br_RIP1(bDD=2, btraf=None, bRHIM=1, bMLKL=None, state='unmod') ._br_proC8(bDED=4) ._br_proC8(bDED=3)  (default)

768. r1109
   TNFR1(blig=1, bDD=None) ._br_TNFa(brec=1) + C8(bf=1, state='A') ._br_RIP1(bDD=2, btraf=None, bRHIM=1, bMLKL=None, state='unmod') ._br_TRADD(bDD1=None, bDD2=2) <=> C8(bf=1, state='A') ._br_RIP1(bDD=2, btraf=None, bRHIM=1, bMLKL=None, state='unmod') ._br_TNFR1(blig=4, bDD=3) ._br_TNFa(brec=4) ._br_TRADD(bDD1=3, bDD2=2)  (default)

769. r1110
   FADD(bDD=None, bDED1=None, bDED2=None) + C8(bf=1, state='A') ._br_RIP1(bDD=2, btraf=None, bRHIM=1, bMLKL=None, state='unmod') ._br_TNFR1(blig=4, bDD=3) ._br_TNFa(brec=4) ._br_TRADD(bDD1=3, bDD2=2) => TNFR1(blig=2, bDD=1) ._br_TNFa(brec=2) ._br_TRADD(bDD1=1, bDD2=None) + C8(bf=1, state='A') ._br_FADD(bDD=2, bDED1=None, bDED2=None) ._br_RIP1(bDD=2, btraf=None, bRHIM=1, bMLKL=None, state='unmod')  (default)

770. r1111
   FADD(bDD=None, bDED1=1, bDED2=2) ._br_flip_L(bDED=2) ._br_proC8(bDED=1) + C8(bf=1, state='A') ._br_RIP1(bDD=2, btraf=None, bRHIM=1, bMLKL=None, state='unmod') ._br_TNFR1(blig=4, bDD=3) ._br_TNFa(brec=4) ._br_TRADD(bDD1=3, bDD2=2) => TNFR1(blig=2, bDD=1) ._br_TNFa(brec=2) ._br_TRADD(bDD1=1, bDD2=None) + C8(bf=1, state='A') ._br_FADD(bDD=2, bDED1=3, bDED2=4) ._br_RIP1(bDD=2, btraf=None, bRHIM=1, bMLKL=None, state='unmod') ._br_flip_L(bDED=4) ._br_proC8(bDED=3)  (default)

771. r1112
   FADD(bDD=None, bDED1=1, bDED2=2) ._br_flip_L(bDED=1) ._br_proC8(bDED=2) + C8(bf=1, state='A') ._br_RIP1(bDD=2, btraf=None, bRHIM=1, bMLKL=None, state='unmod') ._br_TNFR1(blig=4, bDD=3) ._br_TNFa(brec=4) ._br_TRADD(bDD1=3, bDD2=2) => TNFR1(blig=2, bDD=1) ._br_TNFa(brec=2) ._br_TRADD(bDD1=1, bDD2=None) + C8(bf=1, state='A') ._br_FADD(bDD=2, bDED1=3, bDED2=4) ._br_RIP1(bDD=2, btraf=None, bRHIM=1, bMLKL=None, state='unmod') ._br_flip_L(bDED=3) ._br_proC8(bDED=4)  (default)

772. r1113
   FADD(bDD=None, bDED1=1, bDED2=2) ._br_proC8(bDED=2) ._br_proC8(bDED=1) + C8(bf=1, state='A') ._br_RIP1(bDD=2, btraf=None, bRHIM=1, bMLKL=None, state='unmod') ._br_TNFR1(blig=4, bDD=3) ._br_TNFa(brec=4) ._br_TRADD(bDD1=3, bDD2=2) => TNFR1(blig=2, bDD=1) ._br_TNFa(brec=2) ._br_TRADD(bDD1=1, bDD2=None) + C8(bf=1, state='A') ._br_FADD(bDD=2, bDED1=3, bDED2=4) ._br_RIP1(bDD=2, btraf=None, bRHIM=1, bMLKL=None, state='unmod') ._br_proC8(bDED=4) ._br_proC8(bDED=3)  (default)

773. r1310
   FADD(bDD=None, bDED1=1, bDED2=2) ._br_flip_L(bDED=2) ._br_proC8(bDED=1) + CYLD(btraf=1, state='T') ._br_RIP1(bDD=2, btraf=4, bRHIM=3, bMLKL=None, state='unmod') ._br_RIP3(bRHIM=3, state='po4') ._br_TNFR1(blig=6, bDD=5) ._br_TNFa(brec=6) ._br_TRADD(bDD1=5, bDD2=2) ._br_TRAF(brip=4, bciap=7, zfinger=1) ._br_cIAP(btraf=7) => TNFR1(blig=2, bDD=1) ._br_TNFa(brec=2) ._br_TRADD(bDD1=1, bDD2=None) + FADD(bDD=1, bDED1=2, bDED2=3) ._br_RIP1(bDD=1, btraf=None, bRHIM=4, bMLKL=None, state='unmod') ._br_RIP3(bRHIM=4, state='po4') ._br_flip_L(bDED=3) ._br_proC8(bDED=2) + CYLD(btraf=1, state='T') ._br_TRAF(brip=None, bciap=2, zfinger=1) ._br_cIAP(btraf=2)  (default)

774. r1311
   FADD(bDD=None, bDED1=1, bDED2=2) ._br_flip_L(bDED=1) ._br_proC8(bDED=2) + CYLD(btraf=1, state='T') ._br_RIP1(bDD=2, btraf=4, bRHIM=3, bMLKL=None, state='unmod') ._br_RIP3(bRHIM=3, state='po4') ._br_TNFR1(blig=6, bDD=5) ._br_TNFa(brec=6) ._br_TRADD(bDD1=5, bDD2=2) ._br_TRAF(brip=4, bciap=7, zfinger=1) ._br_cIAP(btraf=7) => TNFR1(blig=2, bDD=1) ._br_TNFa(brec=2) ._br_TRADD(bDD1=1, bDD2=None) + FADD(bDD=1, bDED1=2, bDED2=3) ._br_RIP1(bDD=1, btraf=None, bRHIM=4, bMLKL=None, state='unmod') ._br_RIP3(bRHIM=4, state='po4') ._br_flip_L(bDED=2) ._br_proC8(bDED=3) + CYLD(btraf=1, state='T') ._br_TRAF(brip=None, bciap=2, zfinger=1) ._br_cIAP(btraf=2)  (default)

775. r1312
   FADD(bDD=None, bDED1=1, bDED2=2) ._br_proC8(bDED=2) ._br_proC8(bDED=1) + CYLD(btraf=1, state='T') ._br_RIP1(bDD=2, btraf=4, bRHIM=3, bMLKL=None, state='unmod') ._br_RIP3(bRHIM=3, state='po4') ._br_TNFR1(blig=6, bDD=5) ._br_TNFa(brec=6) ._br_TRADD(bDD1=5, bDD2=2) ._br_TRAF(brip=4, bciap=7, zfinger=1) ._br_cIAP(btraf=7) => TNFR1(blig=2, bDD=1) ._br_TNFa(brec=2) ._br_TRADD(bDD1=1, bDD2=None) + FADD(bDD=1, bDED1=2, bDED2=3) ._br_RIP1(bDD=1, btraf=None, bRHIM=4, bMLKL=None, state='unmod') ._br_RIP3(bRHIM=4, state='po4') ._br_proC8(bDED=3) ._br_proC8(bDED=2) + CYLD(btraf=1, state='T') ._br_TRAF(brip=None, bciap=2, zfinger=1) ._br_cIAP(btraf=2)  (default)

776. r1438
   CYLD(btraf=1, state='T') ._br_RIP1(bDD=2, btraf=4, bRHIM=3, bMLKL=None, state='unmod') ._br_RIP3(bRHIM=3, state='po4') ._br_TNFR1(blig=6, bDD=5) ._br_TNFa(brec=6) ._br_TRADD(bDD1=5, bDD2=2) ._br_TRAF(brip=4, bciap=7, zfinger=1) ._br_cIAP(btraf=7) => CYLD(btraf=1, state='T') ._br_RIP1(bDD=2, btraf=4, bRHIM=3, bMLKL=None, state='po4') ._br_RIP3(bRHIM=3, state='po4') ._br_TNFR1(blig=6, bDD=5) ._br_TNFa(brec=6) ._br_TRADD(bDD1=5, bDD2=2) ._br_TRAF(brip=4, bciap=7, zfinger=1) ._br_cIAP(btraf=7)  (default)

777. r1218
   CYLD(btraf=1, state='T') ._br_RIP1(bDD=2, btraf=4, bRHIM=3, bMLKL=None, state='ub') ._br_RIP3(bRHIM=3, state='po4') ._br_TNFR1(blig=6, bDD=5) ._br_TNFa(brec=6) ._br_TRADD(bDD1=5, bDD2=2) ._br_TRAF(brip=4, bciap=7, zfinger=1) ._br_cIAP(btraf=7) => NSC(bnfkb=None)  (default)

778. r1353
   FADD(bDD=None, bDED1=None, bDED2=None) + CYLD(btraf=1, state='T') ._br_RIP1(bDD=2, btraf=4, bRHIM=3, bMLKL=None, state='ub') ._br_RIP3(bRHIM=3, state='po4') ._br_TNFR1(blig=6, bDD=5) ._br_TNFa(brec=6) ._br_TRADD(bDD1=5, bDD2=2) ._br_TRAF(brip=4, bciap=7, zfinger=1) ._br_cIAP(btraf=7) => TNFR1(blig=2, bDD=1) ._br_TNFa(brec=2) ._br_TRADD(bDD1=1, bDD2=None) + FADD(bDD=1, bDED1=None, bDED2=None) ._br_RIP1(bDD=1, btraf=None, bRHIM=2, bMLKL=None, state='ub') ._br_RIP3(bRHIM=2, state='po4') + CYLD(btraf=1, state='T') ._br_TRAF(brip=None, bciap=2, zfinger=1) ._br_cIAP(btraf=2)  (default)

779. r838
   proC8(bDED=None) + FADD(bDD=1, bDED1=None, bDED2=None) ._br_RIP1(bDD=1, btraf=None, bRHIM=2, bMLKL=None, state='ub') ._br_RIP3(bRHIM=2, state='po4') <=> FADD(bDD=1, bDED1=2, bDED2=None) ._br_RIP1(bDD=1, btraf=None, bRHIM=3, bMLKL=None, state='ub') ._br_RIP3(bRHIM=3, state='po4') ._br_proC8(bDED=2)  (default)

780. r865
   proC8(bDED=None) + FADD(bDD=1, bDED1=2, bDED2=None) ._br_RIP1(bDD=1, btraf=None, bRHIM=3, bMLKL=None, state='ub') ._br_RIP3(bRHIM=3, state='po4') ._br_proC8(bDED=2) <=> FADD(bDD=1, bDED1=2, bDED2=3) ._br_RIP1(bDD=1, btraf=None, bRHIM=4, bMLKL=None, state='ub') ._br_RIP3(bRHIM=4, state='po4') ._br_proC8(bDED=3) ._br_proC8(bDED=2)  (default)

781. r850
   proC8(bDED=None) + FADD(bDD=1, bDED1=None, bDED2=2) ._br_RIP1(bDD=1, btraf=None, bRHIM=3, bMLKL=None, state='ub') ._br_RIP3(bRHIM=3, state='po4') ._br_proC8(bDED=2) <=> FADD(bDD=1, bDED1=2, bDED2=3) ._br_RIP1(bDD=1, btraf=None, bRHIM=4, bMLKL=None, state='ub') ._br_RIP3(bRHIM=4, state='po4') ._br_proC8(bDED=3) ._br_proC8(bDED=2)  (default)

782. r853
   proC8(bDED=None) + FADD(bDD=1, bDED1=None, bDED2=None) ._br_RIP1(bDD=1, btraf=None, bRHIM=2, bMLKL=None, state='ub') ._br_RIP3(bRHIM=2, state='po4') <=> FADD(bDD=1, bDED1=None, bDED2=2) ._br_RIP1(bDD=1, btraf=None, bRHIM=3, bMLKL=None, state='ub') ._br_RIP3(bRHIM=3, state='po4') ._br_proC8(bDED=2)  (default)

783. r1354
   FADD(bDD=None, bDED1=1, bDED2=2) ._br_flip_L(bDED=2) ._br_proC8(bDED=1) + CYLD(btraf=1, state='T') ._br_RIP1(bDD=2, btraf=4, bRHIM=3, bMLKL=None, state='ub') ._br_RIP3(bRHIM=3, state='po4') ._br_TNFR1(blig=6, bDD=5) ._br_TNFa(brec=6) ._br_TRADD(bDD1=5, bDD2=2) ._br_TRAF(brip=4, bciap=7, zfinger=1) ._br_cIAP(btraf=7) => TNFR1(blig=2, bDD=1) ._br_TNFa(brec=2) ._br_TRADD(bDD1=1, bDD2=None) + FADD(bDD=1, bDED1=2, bDED2=3) ._br_RIP1(bDD=1, btraf=None, bRHIM=4, bMLKL=None, state='ub') ._br_RIP3(bRHIM=4, state='po4') ._br_flip_L(bDED=3) ._br_proC8(bDED=2) + CYLD(btraf=1, state='T') ._br_TRAF(brip=None, bciap=2, zfinger=1) ._br_cIAP(btraf=2)  (default)

784. r1355
   FADD(bDD=None, bDED1=1, bDED2=2) ._br_flip_L(bDED=1) ._br_proC8(bDED=2) + CYLD(btraf=1, state='T') ._br_RIP1(bDD=2, btraf=4, bRHIM=3, bMLKL=None, state='ub') ._br_RIP3(bRHIM=3, state='po4') ._br_TNFR1(blig=6, bDD=5) ._br_TNFa(brec=6) ._br_TRADD(bDD1=5, bDD2=2) ._br_TRAF(brip=4, bciap=7, zfinger=1) ._br_cIAP(btraf=7) => TNFR1(blig=2, bDD=1) ._br_TNFa(brec=2) ._br_TRADD(bDD1=1, bDD2=None) + FADD(bDD=1, bDED1=2, bDED2=3) ._br_RIP1(bDD=1, btraf=None, bRHIM=4, bMLKL=None, state='ub') ._br_RIP3(bRHIM=4, state='po4') ._br_flip_L(bDED=2) ._br_proC8(bDED=3) + CYLD(btraf=1, state='T') ._br_TRAF(brip=None, bciap=2, zfinger=1) ._br_cIAP(btraf=2)  (default)

785. r1356
   FADD(bDD=None, bDED1=1, bDED2=2) ._br_proC8(bDED=2) ._br_proC8(bDED=1) + CYLD(btraf=1, state='T') ._br_RIP1(bDD=2, btraf=4, bRHIM=3, bMLKL=None, state='ub') ._br_RIP3(bRHIM=3, state='po4') ._br_TNFR1(blig=6, bDD=5) ._br_TNFa(brec=6) ._br_TRADD(bDD1=5, bDD2=2) ._br_TRAF(brip=4, bciap=7, zfinger=1) ._br_cIAP(btraf=7) => TNFR1(blig=2, bDD=1) ._br_TNFa(brec=2) ._br_TRADD(bDD1=1, bDD2=None) + FADD(bDD=1, bDED1=2, bDED2=3) ._br_RIP1(bDD=1, btraf=None, bRHIM=4, bMLKL=None, state='ub') ._br_RIP3(bRHIM=4, state='po4') ._br_proC8(bDED=3) ._br_proC8(bDED=2) + CYLD(btraf=1, state='T') ._br_TRAF(brip=None, bciap=2, zfinger=1) ._br_cIAP(btraf=2)  (default)

786. r1278
   FADD(bDD=None, bDED1=1, bDED2=2) ._br_flip_L(bDED=2) ._br_proC8(bDED=1) + CYLD(btraf=1, state='T') ._br_RIP1(bDD=2, btraf=4, bRHIM=3, bMLKL=None, state='unmod') ._br_RIP3(bRHIM=3, state='unmod') ._br_TNFR1(blig=6, bDD=5) ._br_TNFa(brec=6) ._br_TRADD(bDD1=5, bDD2=2) ._br_TRAF(brip=4, bciap=7, zfinger=1) ._br_cIAP(btraf=7) => TNFR1(blig=2, bDD=1) ._br_TNFa(brec=2) ._br_TRADD(bDD1=1, bDD2=None) + FADD(bDD=1, bDED1=2, bDED2=3) ._br_RIP1(bDD=1, btraf=None, bRHIM=4, bMLKL=None, state='unmod') ._br_RIP3(bRHIM=4, state='unmod') ._br_flip_L(bDED=3) ._br_proC8(bDED=2) + CYLD(btraf=1, state='T') ._br_TRAF(brip=None, bciap=2, zfinger=1) ._br_cIAP(btraf=2)  (default)

787. r1279
   FADD(bDD=None, bDED1=1, bDED2=2) ._br_flip_L(bDED=1) ._br_proC8(bDED=2) + CYLD(btraf=1, state='T') ._br_RIP1(bDD=2, btraf=4, bRHIM=3, bMLKL=None, state='unmod') ._br_RIP3(bRHIM=3, state='unmod') ._br_TNFR1(blig=6, bDD=5) ._br_TNFa(brec=6) ._br_TRADD(bDD1=5, bDD2=2) ._br_TRAF(brip=4, bciap=7, zfinger=1) ._br_cIAP(btraf=7) => TNFR1(blig=2, bDD=1) ._br_TNFa(brec=2) ._br_TRADD(bDD1=1, bDD2=None) + FADD(bDD=1, bDED1=2, bDED2=3) ._br_RIP1(bDD=1, btraf=None, bRHIM=4, bMLKL=None, state='unmod') ._br_RIP3(bRHIM=4, state='unmod') ._br_flip_L(bDED=2) ._br_proC8(bDED=3) + CYLD(btraf=1, state='T') ._br_TRAF(brip=None, bciap=2, zfinger=1) ._br_cIAP(btraf=2)  (default)

788. r1280
   FADD(bDD=None, bDED1=1, bDED2=2) ._br_proC8(bDED=2) ._br_proC8(bDED=1) + CYLD(btraf=1, state='T') ._br_RIP1(bDD=2, btraf=4, bRHIM=3, bMLKL=None, state='unmod') ._br_RIP3(bRHIM=3, state='unmod') ._br_TNFR1(blig=6, bDD=5) ._br_TNFa(brec=6) ._br_TRADD(bDD1=5, bDD2=2) ._br_TRAF(brip=4, bciap=7, zfinger=1) ._br_cIAP(btraf=7) => TNFR1(blig=2, bDD=1) ._br_TNFa(brec=2) ._br_TRADD(bDD1=1, bDD2=None) + FADD(bDD=1, bDED1=2, bDED2=3) ._br_RIP1(bDD=1, btraf=None, bRHIM=4, bMLKL=None, state='unmod') ._br_RIP3(bRHIM=4, state='unmod') ._br_proC8(bDED=3) ._br_proC8(bDED=2) + CYLD(btraf=1, state='T') ._br_TRAF(brip=None, bciap=2, zfinger=1) ._br_cIAP(btraf=2)  (default)

789. r1426
   RIP3(bRHIM=None, state='unmod') + CYLD(btraf=1, state='T') ._br_RIP1(bDD=2, btraf=3, bRHIM=None, bMLKL=None, state='unmod') ._br_TNFR1(blig=5, bDD=4) ._br_TNFa(brec=5) ._br_TRADD(bDD1=4, bDD2=2) ._br_TRAF(brip=3, bciap=6, zfinger=1) ._br_cIAP(btraf=6) <=> CYLD(btraf=1, state='T') ._br_RIP1(bDD=2, btraf=4, bRHIM=3, bMLKL=None, state='unmod') ._br_RIP3(bRHIM=3, state='unmod') ._br_TNFR1(blig=6, bDD=5) ._br_TNFa(brec=6) ._br_TRADD(bDD1=5, bDD2=2) ._br_TRAF(brip=4, bciap=7, zfinger=1) ._br_cIAP(btraf=7)  (default)

790. r1432
   CYLD(btraf=1, state='T') ._br_RIP1(bDD=2, btraf=4, bRHIM=3, bMLKL=None, state='unmod') ._br_RIP3(bRHIM=3, state='unmod') ._br_TNFR1(blig=6, bDD=5) ._br_TNFa(brec=6) ._br_TRADD(bDD1=5, bDD2=2) ._br_TRAF(brip=4, bciap=7, zfinger=1) ._br_cIAP(btraf=7) => CYLD(btraf=1, state='T') ._br_RIP1(bDD=2, btraf=4, bRHIM=3, bMLKL=None, state='unmod') ._br_RIP3(bRHIM=3, state='po4') ._br_TNFR1(blig=6, bDD=5) ._br_TNFa(brec=6) ._br_TRADD(bDD1=5, bDD2=2) ._br_TRAF(brip=4, bciap=7, zfinger=1) ._br_cIAP(btraf=7)  (default)

791. r1217
   CYLD(btraf=1, state='T') ._br_RIP1(bDD=2, btraf=4, bRHIM=3, bMLKL=None, state='ub') ._br_RIP3(bRHIM=3, state='unmod') ._br_TNFR1(blig=6, bDD=5) ._br_TNFa(brec=6) ._br_TRADD(bDD1=5, bDD2=2) ._br_TRAF(brip=4, bciap=7, zfinger=1) ._br_cIAP(btraf=7) => NSC(bnfkb=None)  (default)

792. r1321
   FADD(bDD=None, bDED1=None, bDED2=None) + CYLD(btraf=1, state='T') ._br_RIP1(bDD=2, btraf=4, bRHIM=3, bMLKL=None, state='ub') ._br_RIP3(bRHIM=3, state='unmod') ._br_TNFR1(blig=6, bDD=5) ._br_TNFa(brec=6) ._br_TRADD(bDD1=5, bDD2=2) ._br_TRAF(brip=4, bciap=7, zfinger=1) ._br_cIAP(btraf=7) => TNFR1(blig=2, bDD=1) ._br_TNFa(brec=2) ._br_TRADD(bDD1=1, bDD2=None) + FADD(bDD=1, bDED1=None, bDED2=None) ._br_RIP1(bDD=1, btraf=None, bRHIM=2, bMLKL=None, state='ub') ._br_RIP3(bRHIM=2, state='unmod') + CYLD(btraf=1, state='T') ._br_TRAF(brip=None, bciap=2, zfinger=1) ._br_cIAP(btraf=2)  (default)

793. r641
   proC8(bDED=None) + FADD(bDD=1, bDED1=None, bDED2=None) ._br_RIP1(bDD=1, btraf=None, bRHIM=2, bMLKL=None, state='ub') ._br_RIP3(bRHIM=2, state='unmod') <=> FADD(bDD=1, bDED1=2, bDED2=None) ._br_RIP1(bDD=1, btraf=None, bRHIM=3, bMLKL=None, state='ub') ._br_RIP3(bRHIM=3, state='unmod') ._br_proC8(bDED=2)  (default)

794. r856
   proC8(bDED=None) + FADD(bDD=1, bDED1=2, bDED2=None) ._br_RIP1(bDD=1, btraf=None, bRHIM=3, bMLKL=None, state='ub') ._br_RIP3(bRHIM=3, state='unmod') ._br_proC8(bDED=2) <=> FADD(bDD=1, bDED1=2, bDED2=3) ._br_RIP1(bDD=1, btraf=None, bRHIM=4, bMLKL=None, state='ub') ._br_RIP3(bRHIM=4, state='unmod') ._br_proC8(bDED=3) ._br_proC8(bDED=2)  (default)

795. r841
   proC8(bDED=None) + FADD(bDD=1, bDED1=None, bDED2=2) ._br_RIP1(bDD=1, btraf=None, bRHIM=3, bMLKL=None, state='ub') ._br_RIP3(bRHIM=3, state='unmod') ._br_proC8(bDED=2) <=> FADD(bDD=1, bDED1=2, bDED2=3) ._br_RIP1(bDD=1, btraf=None, bRHIM=4, bMLKL=None, state='ub') ._br_RIP3(bRHIM=4, state='unmod') ._br_proC8(bDED=3) ._br_proC8(bDED=2)  (default)

796. r650
   proC8(bDED=None) + FADD(bDD=1, bDED1=None, bDED2=None) ._br_RIP1(bDD=1, btraf=None, bRHIM=2, bMLKL=None, state='ub') ._br_RIP3(bRHIM=2, state='unmod') <=> FADD(bDD=1, bDED1=None, bDED2=2) ._br_RIP1(bDD=1, btraf=None, bRHIM=3, bMLKL=None, state='ub') ._br_RIP3(bRHIM=3, state='unmod') ._br_proC8(bDED=2)  (default)

797. r1322
   FADD(bDD=None, bDED1=1, bDED2=2) ._br_flip_L(bDED=2) ._br_proC8(bDED=1) + CYLD(btraf=1, state='T') ._br_RIP1(bDD=2, btraf=4, bRHIM=3, bMLKL=None, state='ub') ._br_RIP3(bRHIM=3, state='unmod') ._br_TNFR1(blig=6, bDD=5) ._br_TNFa(brec=6) ._br_TRADD(bDD1=5, bDD2=2) ._br_TRAF(brip=4, bciap=7, zfinger=1) ._br_cIAP(btraf=7) => TNFR1(blig=2, bDD=1) ._br_TNFa(brec=2) ._br_TRADD(bDD1=1, bDD2=None) + FADD(bDD=1, bDED1=2, bDED2=3) ._br_RIP1(bDD=1, btraf=None, bRHIM=4, bMLKL=None, state='ub') ._br_RIP3(bRHIM=4, state='unmod') ._br_flip_L(bDED=3) ._br_proC8(bDED=2) + CYLD(btraf=1, state='T') ._br_TRAF(brip=None, bciap=2, zfinger=1) ._br_cIAP(btraf=2)  (default)

798. r1323
   FADD(bDD=None, bDED1=1, bDED2=2) ._br_flip_L(bDED=1) ._br_proC8(bDED=2) + CYLD(btraf=1, state='T') ._br_RIP1(bDD=2, btraf=4, bRHIM=3, bMLKL=None, state='ub') ._br_RIP3(bRHIM=3, state='unmod') ._br_TNFR1(blig=6, bDD=5) ._br_TNFa(brec=6) ._br_TRADD(bDD1=5, bDD2=2) ._br_TRAF(brip=4, bciap=7, zfinger=1) ._br_cIAP(btraf=7) => TNFR1(blig=2, bDD=1) ._br_TNFa(brec=2) ._br_TRADD(bDD1=1, bDD2=None) + FADD(bDD=1, bDED1=2, bDED2=3) ._br_RIP1(bDD=1, btraf=None, bRHIM=4, bMLKL=None, state='ub') ._br_RIP3(bRHIM=4, state='unmod') ._br_flip_L(bDED=2) ._br_proC8(bDED=3) + CYLD(btraf=1, state='T') ._br_TRAF(brip=None, bciap=2, zfinger=1) ._br_cIAP(btraf=2)  (default)

799. r1324
   FADD(bDD=None, bDED1=1, bDED2=2) ._br_proC8(bDED=2) ._br_proC8(bDED=1) + CYLD(btraf=1, state='T') ._br_RIP1(bDD=2, btraf=4, bRHIM=3, bMLKL=None, state='ub') ._br_RIP3(bRHIM=3, state='unmod') ._br_TNFR1(blig=6, bDD=5) ._br_TNFa(brec=6) ._br_TRADD(bDD1=5, bDD2=2) ._br_TRAF(brip=4, bciap=7, zfinger=1) ._br_cIAP(btraf=7) => TNFR1(blig=2, bDD=1) ._br_TNFa(brec=2) ._br_TRADD(bDD1=1, bDD2=None) + FADD(bDD=1, bDED1=2, bDED2=3) ._br_RIP1(bDD=1, btraf=None, bRHIM=4, bMLKL=None, state='ub') ._br_RIP3(bRHIM=4, state='unmod') ._br_proC8(bDED=3) ._br_proC8(bDED=2) + CYLD(btraf=1, state='T') ._br_TRAF(brip=None, bciap=2, zfinger=1) ._br_cIAP(btraf=2)  (default)

800. r1270
   FADD(bDD=None, bDED1=1, bDED2=2) ._br_flip_L(bDED=2) ._br_proC8(bDED=1) + Bid(bf=1, state='po4') ._br_CYLD(btraf=2, state='T') ._br_RIP1(bDD=3, btraf=4, bRHIM=1, bMLKL=None, state='unmod') ._br_TNFR1(blig=6, bDD=5) ._br_TNFa(brec=6) ._br_TRADD(bDD1=5, bDD2=3) ._br_TRAF(brip=4, bciap=7, zfinger=2) ._br_cIAP(btraf=7) => TNFR1(blig=2, bDD=1) ._br_TNFa(brec=2) ._br_TRADD(bDD1=1, bDD2=None) + Bid(bf=1, state='po4') ._br_FADD(bDD=2, bDED1=3, bDED2=4) ._br_RIP1(bDD=2, btraf=None, bRHIM=1, bMLKL=None, state='unmod') ._br_flip_L(bDED=4) ._br_proC8(bDED=3) + CYLD(btraf=1, state='T') ._br_TRAF(brip=None, bciap=2, zfinger=1) ._br_cIAP(btraf=2)  (default)

801. r1271
   FADD(bDD=None, bDED1=1, bDED2=2) ._br_flip_L(bDED=1) ._br_proC8(bDED=2) + Bid(bf=1, state='po4') ._br_CYLD(btraf=2, state='T') ._br_RIP1(bDD=3, btraf=4, bRHIM=1, bMLKL=None, state='unmod') ._br_TNFR1(blig=6, bDD=5) ._br_TNFa(brec=6) ._br_TRADD(bDD1=5, bDD2=3) ._br_TRAF(brip=4, bciap=7, zfinger=2) ._br_cIAP(btraf=7) => TNFR1(blig=2, bDD=1) ._br_TNFa(brec=2) ._br_TRADD(bDD1=1, bDD2=None) + Bid(bf=1, state='po4') ._br_FADD(bDD=2, bDED1=3, bDED2=4) ._br_RIP1(bDD=2, btraf=None, bRHIM=1, bMLKL=None, state='unmod') ._br_flip_L(bDED=3) ._br_proC8(bDED=4) + CYLD(btraf=1, state='T') ._br_TRAF(brip=None, bciap=2, zfinger=1) ._br_cIAP(btraf=2)  (default)

802. r1272
   FADD(bDD=None, bDED1=1, bDED2=2) ._br_proC8(bDED=2) ._br_proC8(bDED=1) + Bid(bf=1, state='po4') ._br_CYLD(btraf=2, state='T') ._br_RIP1(bDD=3, btraf=4, bRHIM=1, bMLKL=None, state='unmod') ._br_TNFR1(blig=6, bDD=5) ._br_TNFa(brec=6) ._br_TRADD(bDD1=5, bDD2=3) ._br_TRAF(brip=4, bciap=7, zfinger=2) ._br_cIAP(btraf=7) => TNFR1(blig=2, bDD=1) ._br_TNFa(brec=2) ._br_TRADD(bDD1=1, bDD2=None) + Bid(bf=1, state='po4') ._br_FADD(bDD=2, bDED1=3, bDED2=4) ._br_RIP1(bDD=2, btraf=None, bRHIM=1, bMLKL=None, state='unmod') ._br_proC8(bDED=4) ._br_proC8(bDED=3) + CYLD(btraf=1, state='T') ._br_TRAF(brip=None, bciap=2, zfinger=1) ._br_cIAP(btraf=2)  (default)

803. r1216
   Bid(bf=1, state='po4') ._br_CYLD(btraf=2, state='T') ._br_RIP1(bDD=3, btraf=4, bRHIM=1, bMLKL=None, state='ub') ._br_TNFR1(blig=6, bDD=5) ._br_TNFa(brec=6) ._br_TRADD(bDD1=5, bDD2=3) ._br_TRAF(brip=4, bciap=7, zfinger=2) ._br_cIAP(btraf=7) => NSC(bnfkb=None)  (default)

804. r1317
   FADD(bDD=None, bDED1=None, bDED2=None) + Bid(bf=1, state='po4') ._br_CYLD(btraf=2, state='T') ._br_RIP1(bDD=3, btraf=4, bRHIM=1, bMLKL=None, state='ub') ._br_TNFR1(blig=6, bDD=5) ._br_TNFa(brec=6) ._br_TRADD(bDD1=5, bDD2=3) ._br_TRAF(brip=4, bciap=7, zfinger=2) ._br_cIAP(btraf=7) => TNFR1(blig=2, bDD=1) ._br_TNFa(brec=2) ._br_TRADD(bDD1=1, bDD2=None) + Bid(bf=1, state='po4') ._br_FADD(bDD=2, bDED1=None, bDED2=None) ._br_RIP1(bDD=2, btraf=None, bRHIM=1, bMLKL=None, state='ub') + CYLD(btraf=1, state='T') ._br_TRAF(brip=None, bciap=2, zfinger=1) ._br_cIAP(btraf=2)  (default)

805. r640
   proC8(bDED=None) + Bid(bf=1, state='po4') ._br_FADD(bDD=2, bDED1=None, bDED2=None) ._br_RIP1(bDD=2, btraf=None, bRHIM=1, bMLKL=None, state='ub') <=> Bid(bf=1, state='po4') ._br_FADD(bDD=2, bDED1=3, bDED2=None) ._br_RIP1(bDD=2, btraf=None, bRHIM=1, bMLKL=None, state='ub') ._br_proC8(bDED=3)  (default)

806. r855
   proC8(bDED=None) + Bid(bf=1, state='po4') ._br_FADD(bDD=2, bDED1=3, bDED2=None) ._br_RIP1(bDD=2, btraf=None, bRHIM=1, bMLKL=None, state='ub') ._br_proC8(bDED=3) <=> Bid(bf=1, state='po4') ._br_FADD(bDD=2, bDED1=3, bDED2=4) ._br_RIP1(bDD=2, btraf=None, bRHIM=1, bMLKL=None, state='ub') ._br_proC8(bDED=4) ._br_proC8(bDED=3)  (default)

807. r840
   proC8(bDED=None) + Bid(bf=1, state='po4') ._br_FADD(bDD=2, bDED1=None, bDED2=3) ._br_RIP1(bDD=2, btraf=None, bRHIM=1, bMLKL=None, state='ub') ._br_proC8(bDED=3) <=> Bid(bf=1, state='po4') ._br_FADD(bDD=2, bDED1=3, bDED2=4) ._br_RIP1(bDD=2, btraf=None, bRHIM=1, bMLKL=None, state='ub') ._br_proC8(bDED=4) ._br_proC8(bDED=3)  (default)

808. r649
   proC8(bDED=None) + Bid(bf=1, state='po4') ._br_FADD(bDD=2, bDED1=None, bDED2=None) ._br_RIP1(bDD=2, btraf=None, bRHIM=1, bMLKL=None, state='ub') <=> Bid(bf=1, state='po4') ._br_FADD(bDD=2, bDED1=None, bDED2=3) ._br_RIP1(bDD=2, btraf=None, bRHIM=1, bMLKL=None, state='ub') ._br_proC8(bDED=3)  (default)

809. r1318
   FADD(bDD=None, bDED1=1, bDED2=2) ._br_flip_L(bDED=2) ._br_proC8(bDED=1) + Bid(bf=1, state='po4') ._br_CYLD(btraf=2, state='T') ._br_RIP1(bDD=3, btraf=4, bRHIM=1, bMLKL=None, state='ub') ._br_TNFR1(blig=6, bDD=5) ._br_TNFa(brec=6) ._br_TRADD(bDD1=5, bDD2=3) ._br_TRAF(brip=4, bciap=7, zfinger=2) ._br_cIAP(btraf=7) => TNFR1(blig=2, bDD=1) ._br_TNFa(brec=2) ._br_TRADD(bDD1=1, bDD2=None) + Bid(bf=1, state='po4') ._br_FADD(bDD=2, bDED1=3, bDED2=4) ._br_RIP1(bDD=2, btraf=None, bRHIM=1, bMLKL=None, state='ub') ._br_flip_L(bDED=4) ._br_proC8(bDED=3) + CYLD(btraf=1, state='T') ._br_TRAF(brip=None, bciap=2, zfinger=1) ._br_cIAP(btraf=2)  (default)

810. r1319
   FADD(bDD=None, bDED1=1, bDED2=2) ._br_flip_L(bDED=1) ._br_proC8(bDED=2) + Bid(bf=1, state='po4') ._br_CYLD(btraf=2, state='T') ._br_RIP1(bDD=3, btraf=4, bRHIM=1, bMLKL=None, state='ub') ._br_TNFR1(blig=6, bDD=5) ._br_TNFa(brec=6) ._br_TRADD(bDD1=5, bDD2=3) ._br_TRAF(brip=4, bciap=7, zfinger=2) ._br_cIAP(btraf=7) => TNFR1(blig=2, bDD=1) ._br_TNFa(brec=2) ._br_TRADD(bDD1=1, bDD2=None) + Bid(bf=1, state='po4') ._br_FADD(bDD=2, bDED1=3, bDED2=4) ._br_RIP1(bDD=2, btraf=None, bRHIM=1, bMLKL=None, state='ub') ._br_flip_L(bDED=3) ._br_proC8(bDED=4) + CYLD(btraf=1, state='T') ._br_TRAF(brip=None, bciap=2, zfinger=1) ._br_cIAP(btraf=2)  (default)

811. r1320
   FADD(bDD=None, bDED1=1, bDED2=2) ._br_proC8(bDED=2) ._br_proC8(bDED=1) + Bid(bf=1, state='po4') ._br_CYLD(btraf=2, state='T') ._br_RIP1(bDD=3, btraf=4, bRHIM=1, bMLKL=None, state='ub') ._br_TNFR1(blig=6, bDD=5) ._br_TNFa(brec=6) ._br_TRADD(bDD1=5, bDD2=3) ._br_TRAF(brip=4, bciap=7, zfinger=2) ._br_cIAP(btraf=7) => TNFR1(blig=2, bDD=1) ._br_TNFa(brec=2) ._br_TRADD(bDD1=1, bDD2=None) + Bid(bf=1, state='po4') ._br_FADD(bDD=2, bDED1=3, bDED2=4) ._br_RIP1(bDD=2, btraf=None, bRHIM=1, bMLKL=None, state='ub') ._br_proC8(bDED=4) ._br_proC8(bDED=3) + CYLD(btraf=1, state='T') ._br_TRAF(brip=None, bciap=2, zfinger=1) ._br_cIAP(btraf=2)  (default)

812. r1254
   FADD(bDD=None, bDED1=1, bDED2=2) ._br_flip_L(bDED=2) ._br_proC8(bDED=1) + CYLD(btraf=1, state='T') ._br_RIP1(bDD=2, btraf=3, bRHIM=None, bMLKL=None, state='unmod') ._br_TNFR1(blig=5, bDD=4) ._br_TNFa(brec=5) ._br_TRADD(bDD1=4, bDD2=2) ._br_TRAF(brip=3, bciap=6, zfinger=1) ._br_cIAP(btraf=6) => TNFR1(blig=2, bDD=1) ._br_TNFa(brec=2) ._br_TRADD(bDD1=1, bDD2=None) + FADD(bDD=1, bDED1=2, bDED2=3) ._br_RIP1(bDD=1, btraf=None, bRHIM=None, bMLKL=None, state='unmod') ._br_flip_L(bDED=3) ._br_proC8(bDED=2) + CYLD(btraf=1, state='T') ._br_TRAF(brip=None, bciap=2, zfinger=1) ._br_cIAP(btraf=2)  (default)

813. r1255
   FADD(bDD=None, bDED1=1, bDED2=2) ._br_flip_L(bDED=1) ._br_proC8(bDED=2) + CYLD(btraf=1, state='T') ._br_RIP1(bDD=2, btraf=3, bRHIM=None, bMLKL=None, state='unmod') ._br_TNFR1(blig=5, bDD=4) ._br_TNFa(brec=5) ._br_TRADD(bDD1=4, bDD2=2) ._br_TRAF(brip=3, bciap=6, zfinger=1) ._br_cIAP(btraf=6) => TNFR1(blig=2, bDD=1) ._br_TNFa(brec=2) ._br_TRADD(bDD1=1, bDD2=None) + FADD(bDD=1, bDED1=2, bDED2=3) ._br_RIP1(bDD=1, btraf=None, bRHIM=None, bMLKL=None, state='unmod') ._br_flip_L(bDED=2) ._br_proC8(bDED=3) + CYLD(btraf=1, state='T') ._br_TRAF(brip=None, bciap=2, zfinger=1) ._br_cIAP(btraf=2)  (default)

814. r1256
   FADD(bDD=None, bDED1=1, bDED2=2) ._br_proC8(bDED=2) ._br_proC8(bDED=1) + CYLD(btraf=1, state='T') ._br_RIP1(bDD=2, btraf=3, bRHIM=None, bMLKL=None, state='unmod') ._br_TNFR1(blig=5, bDD=4) ._br_TNFa(brec=5) ._br_TRADD(bDD1=4, bDD2=2) ._br_TRAF(brip=3, bciap=6, zfinger=1) ._br_cIAP(btraf=6) => TNFR1(blig=2, bDD=1) ._br_TNFa(brec=2) ._br_TRADD(bDD1=1, bDD2=None) + FADD(bDD=1, bDED1=2, bDED2=3) ._br_RIP1(bDD=1, btraf=None, bRHIM=None, bMLKL=None, state='unmod') ._br_proC8(bDED=3) ._br_proC8(bDED=2) + CYLD(btraf=1, state='T') ._br_TRAF(brip=None, bciap=2, zfinger=1) ._br_cIAP(btraf=2)  (default)

815. r1215
   CYLD(btraf=1, state='T') ._br_RIP1(bDD=2, btraf=3, bRHIM=None, bMLKL=None, state='ub') ._br_TNFR1(blig=5, bDD=4) ._br_TNFa(brec=5) ._br_TRADD(bDD1=4, bDD2=2) ._br_TRAF(brip=3, bciap=6, zfinger=1) ._br_cIAP(btraf=6) => NSC(bnfkb=None)  (default)

816. r1219
   CYLD(btraf=1, state='T') ._br_RIP1(bDD=2, btraf=3, bRHIM=None, bMLKL=None, state='ub') ._br_TNFR1(blig=5, bDD=4) ._br_TNFa(brec=5) ._br_TRADD(bDD1=4, bDD2=2) ._br_TRAF(brip=3, bciap=6, zfinger=1) ._br_cIAP(btraf=6) => TNFR1(blig=2, bDD=1) ._br_TNFa(brec=2) ._br_TRADD(bDD1=1, bDD2=None) + CYLD(btraf=1, state='T') ._br_TRAF(brip=None, bciap=2, zfinger=1) ._br_cIAP(btraf=2)  (default)

817. r1281
   FADD(bDD=None, bDED1=None, bDED2=None) + CYLD(btraf=1, state='T') ._br_RIP1(bDD=2, btraf=3, bRHIM=None, bMLKL=None, state='ub') ._br_TNFR1(blig=5, bDD=4) ._br_TNFa(brec=5) ._br_TRADD(bDD1=4, bDD2=2) ._br_TRAF(brip=3, bciap=6, zfinger=1) ._br_cIAP(btraf=6) => TNFR1(blig=2, bDD=1) ._br_TNFa(brec=2) ._br_TRADD(bDD1=1, bDD2=None) + FADD(bDD=1, bDED1=None, bDED2=None) ._br_RIP1(bDD=1, btraf=None, bRHIM=None, bMLKL=None, state='ub') + CYLD(btraf=1, state='T') ._br_TRAF(brip=None, bciap=2, zfinger=1) ._br_cIAP(btraf=2)  (default)

818. r284
   proC8(bDED=None) + FADD(bDD=1, bDED1=None, bDED2=None) ._br_RIP1(bDD=1, btraf=None, bRHIM=None, bMLKL=None, state='ub') <=> FADD(bDD=1, bDED1=2, bDED2=None) ._br_RIP1(bDD=1, btraf=None, bRHIM=None, bMLKL=None, state='ub') ._br_proC8(bDED=2)  (default)

819. r652
   proC8(bDED=None) + FADD(bDD=1, bDED1=2, bDED2=None) ._br_RIP1(bDD=1, btraf=None, bRHIM=None, bMLKL=None, state='ub') ._br_proC8(bDED=2) <=> FADD(bDD=1, bDED1=2, bDED2=3) ._br_RIP1(bDD=1, btraf=None, bRHIM=None, bMLKL=None, state='ub') ._br_proC8(bDED=3) ._br_proC8(bDED=2)  (default)

820. r643
   proC8(bDED=None) + FADD(bDD=1, bDED1=None, bDED2=2) ._br_RIP1(bDD=1, btraf=None, bRHIM=None, bMLKL=None, state='ub') ._br_proC8(bDED=2) <=> FADD(bDD=1, bDED1=2, bDED2=3) ._br_RIP1(bDD=1, btraf=None, bRHIM=None, bMLKL=None, state='ub') ._br_proC8(bDED=3) ._br_proC8(bDED=2)  (default)

821. r292
   proC8(bDED=None) + FADD(bDD=1, bDED1=None, bDED2=None) ._br_RIP1(bDD=1, btraf=None, bRHIM=None, bMLKL=None, state='ub') <=> FADD(bDD=1, bDED1=None, bDED2=2) ._br_RIP1(bDD=1, btraf=None, bRHIM=None, bMLKL=None, state='ub') ._br_proC8(bDED=2)  (default)

822. r1282
   FADD(bDD=None, bDED1=1, bDED2=2) ._br_flip_L(bDED=2) ._br_proC8(bDED=1) + CYLD(btraf=1, state='T') ._br_RIP1(bDD=2, btraf=3, bRHIM=None, bMLKL=None, state='ub') ._br_TNFR1(blig=5, bDD=4) ._br_TNFa(brec=5) ._br_TRADD(bDD1=4, bDD2=2) ._br_TRAF(brip=3, bciap=6, zfinger=1) ._br_cIAP(btraf=6) => TNFR1(blig=2, bDD=1) ._br_TNFa(brec=2) ._br_TRADD(bDD1=1, bDD2=None) + FADD(bDD=1, bDED1=2, bDED2=3) ._br_RIP1(bDD=1, btraf=None, bRHIM=None, bMLKL=None, state='ub') ._br_flip_L(bDED=3) ._br_proC8(bDED=2) + CYLD(btraf=1, state='T') ._br_TRAF(brip=None, bciap=2, zfinger=1) ._br_cIAP(btraf=2)  (default)

823. r1283
   FADD(bDD=None, bDED1=1, bDED2=2) ._br_flip_L(bDED=1) ._br_proC8(bDED=2) + CYLD(btraf=1, state='T') ._br_RIP1(bDD=2, btraf=3, bRHIM=None, bMLKL=None, state='ub') ._br_TNFR1(blig=5, bDD=4) ._br_TNFa(brec=5) ._br_TRADD(bDD1=4, bDD2=2) ._br_TRAF(brip=3, bciap=6, zfinger=1) ._br_cIAP(btraf=6) => TNFR1(blig=2, bDD=1) ._br_TNFa(brec=2) ._br_TRADD(bDD1=1, bDD2=None) + FADD(bDD=1, bDED1=2, bDED2=3) ._br_RIP1(bDD=1, btraf=None, bRHIM=None, bMLKL=None, state='ub') ._br_flip_L(bDED=2) ._br_proC8(bDED=3) + CYLD(btraf=1, state='T') ._br_TRAF(brip=None, bciap=2, zfinger=1) ._br_cIAP(btraf=2)  (default)

824. r1284
   FADD(bDD=None, bDED1=1, bDED2=2) ._br_proC8(bDED=2) ._br_proC8(bDED=1) + CYLD(btraf=1, state='T') ._br_RIP1(bDD=2, btraf=3, bRHIM=None, bMLKL=None, state='ub') ._br_TNFR1(blig=5, bDD=4) ._br_TNFa(brec=5) ._br_TRADD(bDD1=4, bDD2=2) ._br_TRAF(brip=3, bciap=6, zfinger=1) ._br_cIAP(btraf=6) => TNFR1(blig=2, bDD=1) ._br_TNFa(brec=2) ._br_TRADD(bDD1=1, bDD2=None) + FADD(bDD=1, bDED1=2, bDED2=3) ._br_RIP1(bDD=1, btraf=None, bRHIM=None, bMLKL=None, state='ub') ._br_proC8(bDED=3) ._br_proC8(bDED=2) + CYLD(btraf=1, state='T') ._br_TRAF(brip=None, bciap=2, zfinger=1) ._br_cIAP(btraf=2)  (default)

825. r1513
   FADD(bDD=None, bDED1=1, bDED2=2) ._br_flip_L(bDED=2) ._br_proC8(bDED=1) + C8(bf=1, state='A') ._br_CYLD(btraf=2, state='T') ._br_RIP1(bDD=3, btraf=4, bRHIM=1, bMLKL=None, state='unmod') ._br_TNFR1(blig=6, bDD=5) ._br_TNFa(brec=6) ._br_TRADD(bDD1=5, bDD2=3) ._br_TRAF(brip=4, bciap=7, zfinger=2) ._br_cIAP(btraf=7) => TNFR1(blig=2, bDD=1) ._br_TNFa(brec=2) ._br_TRADD(bDD1=1, bDD2=None) + C8(bf=1, state='A') ._br_FADD(bDD=2, bDED1=3, bDED2=4) ._br_RIP1(bDD=2, btraf=None, bRHIM=1, bMLKL=None, state='unmod') ._br_flip_L(bDED=4) ._br_proC8(bDED=3) + CYLD(btraf=1, state='T') ._br_TRAF(brip=None, bciap=2, zfinger=1) ._br_cIAP(btraf=2)  (default)

826. r1514
   FADD(bDD=None, bDED1=1, bDED2=2) ._br_flip_L(bDED=1) ._br_proC8(bDED=2) + C8(bf=1, state='A') ._br_CYLD(btraf=2, state='T') ._br_RIP1(bDD=3, btraf=4, bRHIM=1, bMLKL=None, state='unmod') ._br_TNFR1(blig=6, bDD=5) ._br_TNFa(brec=6) ._br_TRADD(bDD1=5, bDD2=3) ._br_TRAF(brip=4, bciap=7, zfinger=2) ._br_cIAP(btraf=7) => TNFR1(blig=2, bDD=1) ._br_TNFa(brec=2) ._br_TRADD(bDD1=1, bDD2=None) + C8(bf=1, state='A') ._br_FADD(bDD=2, bDED1=3, bDED2=4) ._br_RIP1(bDD=2, btraf=None, bRHIM=1, bMLKL=None, state='unmod') ._br_flip_L(bDED=3) ._br_proC8(bDED=4) + CYLD(btraf=1, state='T') ._br_TRAF(brip=None, bciap=2, zfinger=1) ._br_cIAP(btraf=2)  (default)

827. r1515
   FADD(bDD=None, bDED1=1, bDED2=2) ._br_proC8(bDED=2) ._br_proC8(bDED=1) + C8(bf=1, state='A') ._br_CYLD(btraf=2, state='T') ._br_RIP1(bDD=3, btraf=4, bRHIM=1, bMLKL=None, state='unmod') ._br_TNFR1(blig=6, bDD=5) ._br_TNFa(brec=6) ._br_TRADD(bDD1=5, bDD2=3) ._br_TRAF(brip=4, bciap=7, zfinger=2) ._br_cIAP(btraf=7) => TNFR1(blig=2, bDD=1) ._br_TNFa(brec=2) ._br_TRADD(bDD1=1, bDD2=None) + C8(bf=1, state='A') ._br_FADD(bDD=2, bDED1=3, bDED2=4) ._br_RIP1(bDD=2, btraf=None, bRHIM=1, bMLKL=None, state='unmod') ._br_proC8(bDED=4) ._br_proC8(bDED=3) + CYLD(btraf=1, state='T') ._br_TRAF(brip=None, bciap=2, zfinger=1) ._br_cIAP(btraf=2)  (default)

828. r1547
   C8(bf=1, state='A') ._br_CYLD(btraf=2, state='T') ._br_RIP1(bDD=3, btraf=4, bRHIM=1, bMLKL=None, state='ub') ._br_TNFR1(blig=6, bDD=5) ._br_TNFa(brec=6) ._br_TRADD(bDD1=5, bDD2=3) ._br_TRAF(brip=4, bciap=7, zfinger=2) ._br_cIAP(btraf=7) => NSC(bnfkb=None)  (default)

829. r1572
   FADD(bDD=None, bDED1=None, bDED2=None) + C8(bf=1, state='A') ._br_CYLD(btraf=2, state='T') ._br_RIP1(bDD=3, btraf=4, bRHIM=1, bMLKL=None, state='ub') ._br_TNFR1(blig=6, bDD=5) ._br_TNFa(brec=6) ._br_TRADD(bDD1=5, bDD2=3) ._br_TRAF(brip=4, bciap=7, zfinger=2) ._br_cIAP(btraf=7) => TNFR1(blig=2, bDD=1) ._br_TNFa(brec=2) ._br_TRADD(bDD1=1, bDD2=None) + CYLD(btraf=1, state='T') ._br_TRAF(brip=None, bciap=2, zfinger=1) ._br_cIAP(btraf=2) + C8(bf=1, state='A') ._br_FADD(bDD=2, bDED1=None, bDED2=None) ._br_RIP1(bDD=2, btraf=None, bRHIM=1, bMLKL=None, state='ub')  (default)

830. r1576
   proC8(bDED=None) + C8(bf=1, state='A') ._br_FADD(bDD=2, bDED1=None, bDED2=None) ._br_RIP1(bDD=2, btraf=None, bRHIM=1, bMLKL=None, state='ub') <=> C8(bf=1, state='A') ._br_FADD(bDD=2, bDED1=3, bDED2=None) ._br_RIP1(bDD=2, btraf=None, bRHIM=1, bMLKL=None, state='ub') ._br_proC8(bDED=3)  (default)

831. r1581
   proC8(bDED=None) + C8(bf=1, state='A') ._br_FADD(bDD=2, bDED1=3, bDED2=None) ._br_RIP1(bDD=2, btraf=None, bRHIM=1, bMLKL=None, state='ub') ._br_proC8(bDED=3) <=> C8(bf=1, state='A') ._br_FADD(bDD=2, bDED1=3, bDED2=4) ._br_RIP1(bDD=2, btraf=None, bRHIM=1, bMLKL=None, state='ub') ._br_proC8(bDED=4) ._br_proC8(bDED=3)  (default)

832. r1578
   proC8(bDED=None) + C8(bf=1, state='A') ._br_FADD(bDD=2, bDED1=None, bDED2=3) ._br_RIP1(bDD=2, btraf=None, bRHIM=1, bMLKL=None, state='ub') ._br_proC8(bDED=3) <=> C8(bf=1, state='A') ._br_FADD(bDD=2, bDED1=3, bDED2=4) ._br_RIP1(bDD=2, btraf=None, bRHIM=1, bMLKL=None, state='ub') ._br_proC8(bDED=4) ._br_proC8(bDED=3)  (default)

833. r1579
   proC8(bDED=None) + C8(bf=1, state='A') ._br_FADD(bDD=2, bDED1=None, bDED2=None) ._br_RIP1(bDD=2, btraf=None, bRHIM=1, bMLKL=None, state='ub') <=> C8(bf=1, state='A') ._br_FADD(bDD=2, bDED1=None, bDED2=3) ._br_RIP1(bDD=2, btraf=None, bRHIM=1, bMLKL=None, state='ub') ._br_proC8(bDED=3)  (default)

834. r1573
   FADD(bDD=None, bDED1=1, bDED2=2) ._br_flip_L(bDED=2) ._br_proC8(bDED=1) + C8(bf=1, state='A') ._br_CYLD(btraf=2, state='T') ._br_RIP1(bDD=3, btraf=4, bRHIM=1, bMLKL=None, state='ub') ._br_TNFR1(blig=6, bDD=5) ._br_TNFa(brec=6) ._br_TRADD(bDD1=5, bDD2=3) ._br_TRAF(brip=4, bciap=7, zfinger=2) ._br_cIAP(btraf=7) => TNFR1(blig=2, bDD=1) ._br_TNFa(brec=2) ._br_TRADD(bDD1=1, bDD2=None) + CYLD(btraf=1, state='T') ._br_TRAF(brip=None, bciap=2, zfinger=1) ._br_cIAP(btraf=2) + C8(bf=1, state='A') ._br_FADD(bDD=2, bDED1=3, bDED2=4) ._br_RIP1(bDD=2, btraf=None, bRHIM=1, bMLKL=None, state='ub') ._br_flip_L(bDED=4) ._br_proC8(bDED=3)  (default)

835. r1574
   FADD(bDD=None, bDED1=1, bDED2=2) ._br_flip_L(bDED=1) ._br_proC8(bDED=2) + C8(bf=1, state='A') ._br_CYLD(btraf=2, state='T') ._br_RIP1(bDD=3, btraf=4, bRHIM=1, bMLKL=None, state='ub') ._br_TNFR1(blig=6, bDD=5) ._br_TNFa(brec=6) ._br_TRADD(bDD1=5, bDD2=3) ._br_TRAF(brip=4, bciap=7, zfinger=2) ._br_cIAP(btraf=7) => TNFR1(blig=2, bDD=1) ._br_TNFa(brec=2) ._br_TRADD(bDD1=1, bDD2=None) + CYLD(btraf=1, state='T') ._br_TRAF(brip=None, bciap=2, zfinger=1) ._br_cIAP(btraf=2) + C8(bf=1, state='A') ._br_FADD(bDD=2, bDED1=3, bDED2=4) ._br_RIP1(bDD=2, btraf=None, bRHIM=1, bMLKL=None, state='ub') ._br_flip_L(bDED=3) ._br_proC8(bDED=4)  (default)

836. r1575
   FADD(bDD=None, bDED1=1, bDED2=2) ._br_proC8(bDED=2) ._br_proC8(bDED=1) + C8(bf=1, state='A') ._br_CYLD(btraf=2, state='T') ._br_RIP1(bDD=3, btraf=4, bRHIM=1, bMLKL=None, state='ub') ._br_TNFR1(blig=6, bDD=5) ._br_TNFa(brec=6) ._br_TRADD(bDD1=5, bDD2=3) ._br_TRAF(brip=4, bciap=7, zfinger=2) ._br_cIAP(btraf=7) => TNFR1(blig=2, bDD=1) ._br_TNFa(brec=2) ._br_TRADD(bDD1=1, bDD2=None) + CYLD(btraf=1, state='T') ._br_TRAF(brip=None, bciap=2, zfinger=1) ._br_cIAP(btraf=2) + C8(bf=1, state='A') ._br_FADD(bDD=2, bDED1=3, bDED2=4) ._br_RIP1(bDD=2, btraf=None, bRHIM=1, bMLKL=None, state='ub') ._br_proC8(bDED=4) ._br_proC8(bDED=3)  (default)

837. r1201
   C8(bf=1, state='A') ._br_RIP1(bDD=2, btraf=3, bRHIM=1, bMLKL=None, state='unmod') ._br_TNFR1(blig=5, bDD=4) ._br_TNFa(brec=5) ._br_TRADD(bDD1=4, bDD2=2) ._br_TRAF(brip=3, bciap=6, zfinger=None) ._br_cIAP(btraf=6) => C8(bf=1, state='A') ._br_RIP1(bDD=2, btraf=3, bRHIM=1, bMLKL=None, state='ub') ._br_TNFR1(blig=5, bDD=4) ._br_TNFa(brec=5) ._br_TRADD(bDD1=4, bDD2=2) ._br_TRAF(brip=3, bciap=6, zfinger=None) ._br_cIAP(btraf=6)  (default)

838. r1467
   TNFa(brec=None) + C8(bf=1, state='A') ._br_RIP1(bDD=2, btraf=3, bRHIM=1, bMLKL=None, state='ub') ._br_TNFR1(blig=None, bDD=4) ._br_TRADD(bDD1=4, bDD2=2) ._br_TRAF(brip=3, bciap=5, zfinger=None) ._br_cIAP(btraf=5) <=> C8(bf=1, state='A') ._br_RIP1(bDD=2, btraf=3, bRHIM=1, bMLKL=None, state='ub') ._br_TNFR1(blig=5, bDD=4) ._br_TNFa(brec=5) ._br_TRADD(bDD1=4, bDD2=2) ._br_TRAF(brip=3, bciap=6, zfinger=None) ._br_cIAP(btraf=6)  (default)